# Starch and sucrose metabolism - Eubacterium siraeum 70/3
KEGG pathway esu00500
Organism: Eubacterium siraeum 70/3 (Prokaryotes > Bacteria > Clostridia > unclassified Oscillospiraceae)
Derived from the reference map by orthology, which does not show that the pathway is active here.
Class: Metabolism > Carbohydrate metabolism

Glycogen biosynthesis, glucose-1P => glycogen/starch (module M00854, complete in this genome):
(1) D-Glucose 1-phosphate => UDP-glucose. UTP + D-Glucose 1-phosphate <=> Diphosphate + UDP-glucose (R00289, EC 2.7.7.9). Catalysed by UTP--glucose-1-phosphate uridylyltransferase: EUS_23150.
(2) UDP-glucose => Amylose. Reaction R00292. No gene is listed for this step.
(3) From the substrate of step 1: D-Glucose 1-phosphate => ADP-glucose. ATP + D-Glucose 1-phosphate <=> Diphosphate + ADP-glucose (R00948, EC 2.7.7.27). Catalysed by glucose-1-phosphate adenylyltransferase: EUS_05080, EUS_05090.
(4) ADP-glucose => Amylose. ADP-glucose + Amylose <=> ADP + Amylose (R02421, EC 2.4.1.21). Catalysed by starch synthase: EUS_04480.
(5) Amylose <=> Starch (R02110, EC 2.4.1.18). Catalysed by 1,4-alpha-glucan branching enzyme: EUS_05070.

Glycogen degradation, glycogen => glucose-6P (module M00855, complete in this genome):
(1) Starch => D-Glucose 1-phosphate. Starch + Orthophosphate <=> Amylose + D-Glucose 1-phosphate (R02111, EC 2.4.1.1). Catalysed by glycogen phosphorylase: EUS_04790, EUS_11400, EUS_22340; 4-alpha-glucanotransferase: EUS_04780, EUS_22510; pullulanase: EUS_04860.
(2) D-Glucose 1-phosphate <=> D-Glucose 6-phosphate (R08639, EC 5.4.2.2). Catalysed by phosphoglucomutase: EUS_21740.

Further reactions:
  D-Glucose 1-phosphate => CDP-glucose. CTP + D-Glucose 1-phosphate <=> Diphosphate + CDP-glucose (R00956, EC 2.7.7.33). Catalysed by glucose-1-phosphate cytidylyltransferase: EUS_16980.
  D-Glucose => D-Glucose 6-phosphate. ATP + D-Glucose <=> ADP + D-Glucose 6-phosphate (R00299, EC 2.7.1.2). Catalysed by glucokinase: EUS_19230, EUS_13730.
  D-Glucose 6-phosphate <=> D-Fructose 6-phosphate (R00771, EC 5.3.1.9). Catalysed by glucose-6-phosphate isomerase: EUS_07590.
  Cellobiose => D-Glucose. Cellobiose + H2O <=> 2 D-Glucose (R00306, EC 3.2.1.21). Catalysed by beta-glucosidase: EUS_03940, EUS_04380, EUS_09380.
  Cellobiose => D-Glucose 1-phosphate + D-Glucose. Cellobiose + Orthophosphate <=> D-Glucose 1-phosphate + D-Glucose (R00952, EC 2.4.1.20). Catalysed by cellobiose phosphorylase: EUS_19830.
  Cellulose => Cellodextrin. Cellulose + H2O <=> Cellulose + Cellodextrin (R11307, EC 3.2.1.4). Catalysed by endoglucanase: EUS_00270, EUS_07010, EUS_07020, EUS_17890, EUS_16610, EUS_28120, EUS_08060, EUS_07800, EUS_04280, EUS_18130.
  Cellodextrin => Cellobiose + D-Glucose. Cellodextrin + (n-2) H2O <=> (n-2) D-Glucose + Cellobiose (R02887, EC 3.2.1.21). Catalysed by beta-glucosidase: EUS_03940, EUS_04380, EUS_09380.
  Cellodextrin <=> Cellobiose (R11308, EC 3.2.1.4). Catalysed by endoglucanase: EUS_00270, EUS_07010, EUS_07020, EUS_17890, EUS_16610, EUS_28120, EUS_08060, EUS_07800, EUS_04280, EUS_18130.
  Starch <=> Dextrin + Maltose (R02112, EC 3.2.1.1, 3.2.1.133). Catalysed by alpha-amylase: EUS_04850; cyclomaltodextrinase / maltogenic alpha-amylase / neopullulanase: EUS_11340, EUS_22330; maltose alpha-D-glucosyltransferase / alpha-amylase: EUS_15660.
  Maltose <=> alpha,alpha-Trehalose (R01557, EC 5.4.99.16). Catalysed by maltose alpha-D-glucosyltransferase / alpha-amylase: EUS_15660.
  Maltose => D-Glucose + Amylose. Amylose + n D-Glucose <=> n Maltose (R05196, EC 2.4.1.25). Catalysed by 4-alpha-glucanotransferase: EUS_04780, EUS_22510.
  Cyclomaltodextrin => Maltodextrin. Cyclomaltodextrin + H2O <=> Maltodextrin (R03122, EC 3.2.1.54). Catalysed by cyclomaltodextrinase / maltogenic alpha-amylase / neopullulanase: EUS_11340, EUS_22330.
  Maltodextrin => Maltose. Maltodextrin + H2O <=> Maltose (R11262, EC 3.2.1.1, 3.2.1.133). Catalysed by alpha-amylase: EUS_04850; cyclomaltodextrinase / maltogenic alpha-amylase / neopullulanase: EUS_11340, EUS_22330; maltose alpha-D-glucosyltransferase / alpha-amylase: EUS_15660.
  beta-D-Glucoside => D-Glucose. beta-D-Glucoside + H2O <=> D-Glucose + ROH (R03527, EC 3.2.1.21). Catalysed by beta-glucosidase: EUS_03940, EUS_04380, EUS_09380.

Modules complete in this genome:
  Glycogen degradation, glycogen => glucose-6P (M00855)
  Glycogen biosynthesis, glucose-1P => glycogen/starch (M00854)
